1735.0 (lanl/friendlyNets): Cysteine and methionine metabolism
Organism: Holdemanella biformis
14 reactions and 14 genes.
The model file names no subsystems; reactions are grouped by the subsystem or pathway that their identifiers have in BiGG, VMH, KEGG or MetaCyc, so a group may be only a fragment of its pathway.

1. acetyl-CoA:L-serine O-acetyltransferase (rxn00423_c0), EC 2.3.1.30
   Acetyl-CoA + L-Serine => CoA + O-Acetyl-L-serine  (cytosol)
   Genes: WP_270463361.1

2. O3-acetyl-L-serine:hydrogen-sulfide 2-amino-2-carboxyethyltransferase (rxn00649_c0), EC 2.5.1.47, 2.5.1.65
   H2S + O-Acetyl-L-serine => Acetate + L-Cysteine  (cytosol)
   Genes: WP_227976851.1

3. L-Cysteine:2-oxoglutarate aminotransferase (rxn00647_c0), EC 2.6.1.1, 2.6.1.3
   2-Oxoglutarate + L-Cysteine <=> Mercaptopyruvate + L-Glutamate  (cytosol)
   Genes: WP_118325522.1 or WP_270464508.1 or WP_270464122.1 or WP_182374033.1 or WP_118318689.1

4. O-Succinyl-L-homoserine succinate-lyase (adding cysteine) (rxn15395_c0), EC 2.5.1.48, 4.2.99.9
   L-Cysteine + O-Succinyl-L-homoserine <=> (2R)-2-azaniumyl-4-{[(2R)-2-azaniumyl-2-carboxylatoethyl]sulfanyl}butanoate + Succinate + H+  (cytosol)
   Genes: WP_003864702.1

5. Methylthioadenosine methylthioribohydrolase (rxn01021_c0), EC 3.2.2.16, 3.2.2.9
   5-Methylthioadenosine + H2O <=> Adenine + 5-Methylthio-D-ribose  (cytosol)
   Genes: WP_270464734.1 and WP_270464734.1

6. S-Adenosyl-L-homocysteine homocysteinylribohydrolase (rxn00143_c0), EC 3.2.2.9
   S-Adenosyl-homocysteine + H2O <=> Adenine + S-Ribosylhomocysteine  (cytosol)
   Genes: WP_270464734.1

7. ATP:L-methionine S-adenosyltransferase (rxn00126_c0), EC 2.5.1.6
   H2O + ATP + L-Methionine => S-Adenosyl-L-methionine + Phosphate + PPi + H+  (cytosol)
   Genes: WP_118356928.1

8. S-Adenosyl-L-methionine:DNA (cytosine-5-)-methyltransferase (rxn06799_c0), EC 2.1.1.37
   DNA cytosine + S-Adenosyl-L-methionine => DNA 5-methylcytosine + S-Adenosyl-homocysteine + H+  (cytosol)
   Genes: WP_270464216.1

9. S-Adenosyl-L-homocysteine hydrolase (rxn00141_c0), EC 3.3.1.1
   H2O + S-Adenosyl-homocysteine => Homocysteine + Adenosine  (cytosol)

10. O-acetyl-L-homoserine:hydrogen sulfide S-(3-amino-3-carboxypropyl)transferase (rxn00952_c0), EC 2.5.1.49, 4.2.99.10
   H2S + O-Acetyl-L-homoserine => Acetate + Homocysteine  (cytosol)
   Genes: WP_003864702.1

11. Succinyl-CoA:L-homoserine O-succinyltransferase (rxn01304_c0), EC 2.3.1.46
   Succinyl-CoA + L-Homoserine => CoA + O-Succinyl-L-homoserine  (cytosol)
   Genes: WP_270463091.1

12. O4-succinyl-L-homoserine:hydrogen sulfide S-(3-amino-3-carboxypropyl)transferase (rxn05957_c0), EC 2.5.1.-, 2.5.1.48
   O-Succinyl-L-homoserine + H2S => Succinate + Homocysteine  (cytosol)
   Genes: WP_003864702.1

13. O-acetyl-L-homoserine acetate-lyase (L-homocysteine forming) (rxn06078_c0)
   O-Acetyl-L-homoserine + H2S2O3 + trdrd => Acetate + H+ + Sulfite + Homocysteine + trdox  (cytosol)
   Genes: WP_003864702.1

14. L-methionine:oxidized-thioredoxin S-oxidoreductase (rxn06077_c0), EC 1.8.4.13, 1.8.4.14
   H2O + L-Methionine + trdox <=> L-Methionine S-oxide + trdrd  (cytosol)
   Genes: WP_270465062.1 or WP_118324355.1

Genes: WP_270463361.1, WP_270464734.1, WP_227976851.1, WP_003864702.1, WP_118356928.1, WP_118325522.1, WP_270464508.1, WP_270464122.1, WP_182374033.1, WP_118318689.1, WP_270465062.1, WP_118324355.1, WP_270464216.1, WP_270463091.1